One subsystem of KBase model GCF_001182745.1, a genome-scale metabolic model of Nocardia farcinica: 12 reactions and 34 genes.
The model file names no subsystems; reactions are grouped by the subsystem or pathway that their identifiers have in BiGG, VMH, KEGG or MetaCyc, so a group may be only a fragment of its pathway.

reaction | equation | compartment | EC | gene rule | PMID
hydrogenase (ubiquinone-8: 2 protons) | 2 H+ [cytosol] + H2 [cytosol] + Ubiquinone-8 [cytosol] -> 2 H+ [extracellular space] + Ubiquinol-8 [cytosol] | several | 1.18.99.1 | AMO33_RS12600 and AMO33_RS17720 | -
succinate dehyrdogenase | FADH2 + Ubiquinone-8 -> FAD + H+ + Ubiquinol-8 | cytosol | - | (AMO33_RS20690 and AMO33_RS15525 and AMO33_RS27065 and AMO33_RS20685 and AMO33_RS15530) or AMO33_RS15515 or AMO33_RS15520 | -
quinone reductase | NADH + H+ + 2-Demethylmenaquinone 8 -> NAD + 2-Demethylmenaquinol 8 | cytosol | 1.6.5.2, 1.6.5.3 | AMO33_RS07580 and AMO33_RS08815 and AMO33_RS03495 and AMO33_RS08155 and AMO33_RS27385 and AMO33_RS22355 and AMO33_RS06215 | -
NADH dehydrogenase (demethylmenaquinone-8 & 2.8 protons) | NADH [cytosol] + 3.8 H+ [cytosol] + 2-Demethylmenaquinone 8 [cytosol] <-> NAD [cytosol] + 2.8 H+ [extracellular space] + 2-Demethylmenaquinol 8 [cytosol] | several | 1.6.5.3 | AMO33_RS16395 | -
NAD(P) transhydrogenase | NADH [cytosol] + NADP [cytosol] + 2 H+ [extracellular space] <-> NAD [cytosol] + NADPH [cytosol] + 2 H+ [cytosol] | several | 1.6.1.1 | AMO33_RS15200 and AMO33_RS15205 and AMO33_RS15195 | -
lactate oxidation | L-Lactate + Ubiquinone-8 -> Pyruvate + Ubiquinol-8 | cytosol | 1.1.2.3 | AMO33_RS03785 and AMO33_RS19515 | -
Nitrate reductase (Ubiquinol-8) | 2 H+ [cytosol] + Nitrate [cytosol] + Ubiquinol-8 [cytosol] -> H2O [cytosol] + 2 H+ [extracellular space] + Nitrite [cytosol] + Ubiquinone-8 [cytosol] | several | 1.7.99.4 | (AMO33_RS05860 and AMO33_RS23115) or (AMO33_RS26150 and AMO33_RS26135 and AMO33_RS26140 and AMO33_RS26145) | -
Nitrate reductase (Menaquinol-8) | 2 H+ [cytosol] + Nitrate [cytosol] + Menaquinol 8 [cytosol] <-> H2O [cytosol] + 2 H+ [extracellular space] + Nitrite [cytosol] + Menaquinone 8 [cytosol] | several | - | AMO33_RS26095 or (AMO33_RS05860 and AMO33_RS23115) or (AMO33_RS26135 and AMO33_RS26140 and AMO33_RS26145 and AMO33_RS26150) | -
NADH dehydrogenase (menaquinone-8 & 0 protons) | NADH + H+ + Menaquinone 8 -> NAD + Menaquinol 8 | cytosol | 1.6.5.3 | AMO33_RS07580 and AMO33_RS08815 and AMO33_RS03495 and AMO33_RS08155 and AMO33_RS27385 and AMO33_RS22355 and AMO33_RS06215 | -
cytochrome oxidase bd (menaquinol-8: 2 protons) | 0.5 O2 [cytosol] + 2 H+ [cytosol] + Menaquinol 8 [cytosol] -> H2O [cytosol] + 2 H+ [extracellular space] + Menaquinone 8 [cytosol] | several | - | (AMO33_RS11670 and AMO33_RS01580) or (AMO33_RS12600 and AMO33_RS17720) or AMO33_RS11675 or (AMO33_RS12595 and AMO33_RS17715) or AMO33_RS15515 | -
NADH dehydrogenase (menaquinone-8 & 2 protons) | NADH [cytosol] + 3 H+ [cytosol] + Menaquinone 8 [cytosol] -> NAD [cytosol] + 2 H+ [extracellular space] + Menaquinol 8 [cytosol] | several | 1.6.5.3 | AMO33_RS16395 | -
L-Lactate dehydrogenase (menaquinone) | L-Lactate + Menaquinone 8 -> Pyruvate + Menaquinol 8 | cytosol | 1.1.2.3 | AMO33_RS03785 and AMO33_RS19515 | -

Subsystem: Oxidative Phosphorylation